One subsystem of E2M01 (sirno/niche_expansion_data), a genome-scale metabolic model of an organism or community that the file does not name: 15 reactions and 6 genes.
The model file names no subsystems; reactions are grouped by the subsystem or pathway that their identifiers have in BiGG, VMH, KEGG or MetaCyc, so a group may be only a fragment of its pathway.

1. Fatty acid biosynthesis (n-C10:0)
   Acetoacetyl-ACP + 11 H+ + 3 Malonyl-[acyl-carrier protein] + 8 Nicotinamide adenine dinucleotide phosphate - reduced -> 3 Acyl carrier protein + 3 CO2 + Decanoyl-ACP (n-C10:0ACP) + 4 H2O + 8 Nicotinamide adenine dinucleotide phosphate  (cytosol)
   Genes: SEED_fig_6666666_289267_peg_1837 or (SEED_fig_6666666_289267_peg_1837 and SEED_fig_6666666_289267_peg_2428)

2. Fatty acid biosynthesis (n-C12:0)
   Decanoyl-ACP (n-C10:0ACP) + 3 H+ + Malonyl-[acyl-carrier protein] + 2 Nicotinamide adenine dinucleotide phosphate - reduced -> Acyl carrier protein + CO2 + Dodecanoyl-ACP (n-C12:0ACP) + H2O + 2 Nicotinamide adenine dinucleotide phosphate  (cytosol)
   Genes: SEED_fig_6666666_289267_peg_1837 or (SEED_fig_6666666_289267_peg_1837 and SEED_fig_6666666_289267_peg_2428)

3. Fatty acid biosynthesis (n-C14:0)
   Dodecanoyl-ACP (n-C12:0ACP) + 3 H+ + Malonyl-[acyl-carrier protein] + 2 Nicotinamide adenine dinucleotide phosphate - reduced -> Acyl carrier protein + CO2 + H2O + Myristoyl-ACP (n-C14:0ACP) + 2 Nicotinamide adenine dinucleotide phosphate  (cytosol)
   Genes: SEED_fig_6666666_289267_peg_1837 or (SEED_fig_6666666_289267_peg_1837 and SEED_fig_6666666_289267_peg_2428)

4. Fatty acid biosynthesis (n-C16:0)
   3 H+ + Malonyl-[acyl-carrier protein] + Myristoyl-ACP (n-C14:0ACP) + 2 Nicotinamide adenine dinucleotide phosphate - reduced -> Acyl carrier protein + CO2 + H2O + 2 Nicotinamide adenine dinucleotide phosphate + Palmitoyl-ACP (n-C16:0ACP)  (cytosol)
   Genes: SEED_fig_6666666_289267_peg_1837 or (SEED_fig_6666666_289267_peg_1837 and SEED_fig_6666666_289267_peg_2428)

5. Fatty acid biosynthesis (n-C18:0)
   3 H+ + Malonyl-[acyl-carrier protein] + 2 Nicotinamide adenine dinucleotide phosphate - reduced + Palmitoyl-ACP (n-C16:0ACP) -> Acyl carrier protein + CO2 + H2O + 2 Nicotinamide adenine dinucleotide phosphate + Octadecanoyl-ACP (n-C18:0ACP)  (cytosol)
   Genes: SEED_fig_6666666_289267_peg_1837 or (SEED_fig_6666666_289267_peg_1837 and SEED_fig_6666666_289267_peg_2428)

6. Fatty acid biosynthesis (n-C20:0)
   3 H+ + Malonyl-[acyl-carrier protein] + 2 Nicotinamide adenine dinucleotide phosphate - reduced + Octadecanoyl-ACP (n-C18:0ACP) -> Acyl carrier protein + CO2 + H2O + 2 Nicotinamide adenine dinucleotide phosphate + Eicosanoyl-ACP (n-C20:0)  (cytosol)
   Genes: SEED_fig_6666666_289267_peg_1837 or (SEED_fig_6666666_289267_peg_1837 and SEED_fig_6666666_289267_peg_2428)

7. Fatty acid biosynthesis (n-C18:1)
   2 H+ + Malonyl-[acyl-carrier protein] + Nicotinamide adenine dinucleotide phosphate - reduced + Palmitoyl-ACP (n-C16:0ACP) -> Acyl carrier protein + CO2 + H2O + Nicotinamide adenine dinucleotide phosphate + Cis-octadec-11-enoyl-[acyl-carrier protein] (n-C18:1)  (cytosol)
   Genes: SEED_fig_6666666_289267_peg_1837 or (SEED_fig_6666666_289267_peg_1837 and SEED_fig_6666666_289267_peg_2428)

8. KAS HP2
   2 H+ + Malonyl-[acyl-carrier protein] + Nicotinamide adenine dinucleotide phosphate - reduced + Palmitoyl-ACP (n-C16:0ACP) -> (R)-3-Hydroxyoctadecanoyl-[acyl-carrier protein] + Acyl carrier protein + CO2 + Nicotinamide adenine dinucleotide phosphate  (cytosol)
   Genes: SEED_fig_6666666_289267_peg_1837 or SEED_fig_6666666_289267_peg_3292 or (SEED_fig_6666666_289267_peg_1837 and SEED_fig_6666666_289267_peg_2428)

9. Fatty acid biosynthesis (n-C16:1)
   2 H+ + Malonyl-[acyl-carrier protein] + Myristoyl-ACP (n-C14:0ACP) + Nicotinamide adenine dinucleotide phosphate - reduced -> Acyl carrier protein + CO2 + H2O + Cis-hexadec-9-enoyl-[acyl-carrier protein] (n-C16:1) + Nicotinamide adenine dinucleotide phosphate  (cytosol)
   Genes: SEED_fig_6666666_289267_peg_1837 or (SEED_fig_6666666_289267_peg_1837 and SEED_fig_6666666_289267_peg_2428)

10. KAS HP
   2 H+ + Malonyl-[acyl-carrier protein] + Myristoyl-ACP (n-C14:0ACP) + Nicotinamide adenine dinucleotide phosphate - reduced -> R-3-hydroxypalmitoyl-[acyl-carrier protein] + Acyl carrier protein + CO2 + Nicotinamide adenine dinucleotide phosphate  (cytosol)
   Genes: SEED_fig_6666666_289267_peg_1837 or (SEED_fig_6666666_289267_peg_1837 and SEED_fig_6666666_289267_peg_2428)

11. Fatty acid biosynthesis (n-C14:1)
   Dodecanoyl-ACP (n-C12:0ACP) + 2 H+ + Malonyl-[acyl-carrier protein] + Nicotinamide adenine dinucleotide phosphate - reduced -> Acyl carrier protein + CO2 + H2O + Nicotinamide adenine dinucleotide phosphate + Cis-tetradec-7-enoyl-[acyl-carrier protein] (n-C14:1)  (cytosol)
   Genes: SEED_fig_6666666_289267_peg_1837 or (SEED_fig_6666666_289267_peg_1837 and SEED_fig_6666666_289267_peg_2428)

12. C180SN
   Acetoacetyl-ACP + 23 H+ + 7 Malonyl-[acyl-carrier protein] + 16 Nicotinamide adenine dinucleotide phosphate - reduced -> 7 Acyl carrier protein + 7 CO2 + 8 H2O + 16 Nicotinamide adenine dinucleotide phosphate + Octadecanoyl-ACP (n-C18:0ACP)  (cytosol)
   Genes: SEED_fig_6666666_289267_peg_3292

13. B-ketoacyl synthetase (octadecanoate), EC 2.3.1.41
   Acetyl-CoA + 23 H+ + 8 Malonyl-CoA + 16 Nicotinamide adenine dinucleotide phosphate - reduced -> 8 CO2 + 9 Coenzyme A + 7 H2O + 16 Nicotinamide adenine dinucleotide phosphate + Octadecanoate (n-C18:0)  (cytosol)
   Genes: SEED_fig_6666666_289267_peg_1118 or (SEED_fig_6666666_289267_peg_3242 and SEED_fig_6666666_289267_peg_3292 and SEED_fig_6666666_289267_peg_843)

14. B-ketoacyl synthetase (n-C18:1)
   Acetyl-CoA + 22 H+ + 8 Malonyl-CoA + 15 Nicotinamide adenine dinucleotide phosphate - reduced -> 8 CO2 + 9 Coenzyme A + 7 H2O + 15 Nicotinamide adenine dinucleotide phosphate + Octadecenoate (n-C18:1)  (cytosol)
   Genes: SEED_fig_6666666_289267_peg_1118 or (SEED_fig_6666666_289267_peg_3242 and SEED_fig_6666666_289267_peg_3292 and SEED_fig_6666666_289267_peg_843)

15. B-ketoacyl synthetase (n-C16:1)
   Acetyl-CoA + 19 H+ + 7 Malonyl-CoA + 13 Nicotinamide adenine dinucleotide phosphate - reduced -> 7 CO2 + 8 Coenzyme A + 6 H2O + Hexadecenoate (n-C16:1) + 13 Nicotinamide adenine dinucleotide phosphate  (cytosol)
   Genes: SEED_fig_6666666_289267_peg_1118 or (SEED_fig_6666666_289267_peg_3242 and SEED_fig_6666666_289267_peg_3292 and SEED_fig_6666666_289267_peg_843)

Genes: SEED_fig_6666666_289267_peg_1837, SEED_fig_6666666_289267_peg_2428, SEED_fig_6666666_289267_peg_3292, SEED_fig_6666666_289267_peg_1118, SEED_fig_6666666_289267_peg_3242, SEED_fig_6666666_289267_peg_843

Subsystem: Fatty acid synthesis